2702.329 (emmamglass/bacterialvaginosis_interactions): Exchange and demand reactions
Organism: Gardnerella vaginalis
106 reactions.

Boundary reactions, extracellular, both ways: Oxaloacetate; Sphinganine 1-phosphate; Celloheptaose; Cl-; Farnesylfarnesylgeraniol; Citrate; hexadecanoyl-acp; UDP-N-acetylglucosamine; Tetrathionate; 3MOP; FADH2; Mg; Selenite; Catechol; 5-Methyltetrahydrofolate; 3-Methyl-2-oxobutanoate; dAMP; L-ala-L-his; Na+; L-met-L-ala; Glycerophosphoglycerol; tetracosanoate; L-alanine-D-glutamate-meso-2,6-diaminoheptanedioate-D-alanine; fe3; Mn2+; Selenocysteine; Supraene; Dethiobiotin; L-Malate; Tetradecenoyl-CoA; L-ala-L-gln; Acetyl-ACP; Malonyl-CoA; L-Prolinylglycine; Selenate; TPP; K+; Co3+; Farnesyldiphosphate; Ca2+; fructoselysine; L-ala-L-leu; Quinolinate; Ala-Ala; H2O; H+; methymenaquinol 7; Sulfite; L-Alanine; L-Arginine; L-Asparagine; L-Aspartate; L-Cysteine; L-Glutamine; L-Glutamate; Glycine; L-Histidine; L-Isoleucine; L-Leucine; L-Lysine; L-Methionine; L-Phenylalanine; L-Proline; L-Serine; L-Threonine; L-Tryptophan; L-Tyrosine; L-Valine; D-Glucose; Co2+; Fe2+; 4MOP; Cellotetraose; Putrescine; Succinate; PACT; Niacin; LL-2,6-Diaminopimelate; Citrulline; Prephenate; 4-Hydroxybutanoate; 2-Hydroxybutyrate; 5-10-Methylenetetrahydrofolate; Galactose; Dephospho-CoA; Sarcosine; Nitrite; Dihydropteroate; N-Acetyl-D-glucosamine1-phosphate; N-Acetylputrescine; NH3; Phosphopantetheine; Pantoate; FAD; L-alanine-D-glutamate-meso-2,6-diaminoheptanedioate; 2-Dehydropantoate; O2; Sulfate; 6-hydroxymethyl dihydropterin; N2.
Boundary reactions, cytosol, leaves the system: Biomass.
Boundary reactions, extracellular, leaves the system: 2-Oxoglutarate; Phosphate; Fumarate; 1,3-Bisphospho-D-glycerate; UDPglucuronate.